# Peptidoglycan biosynthesis - Neisseria meningitidis alpha14 (cnl strain)
KEGG pathway nmi00550
Organism: Neisseria meningitidis alpha14 (cnl strain) (Prokaryotes > Bacteria > Betaproteobacteria > Neisseria)
Derived from the reference map by orthology, which does not show that the pathway is active here.
Class: Metabolism > Glycan biosynthesis and metabolism

[Reactions]
UDP-N-acetyl-alpha-D-glucosamine => UDP-N-acetyl-3-(1-carboxyvinyl)-D-glucosamine. Phosphoenolpyruvate + UDP-N-acetyl-alpha-D-glucosamine <=> UDP-N-acetyl-3-(1-carboxyvinyl)-D-glucosamine + Orthophosphate (R00660, EC 2.5.1.7). Catalysed by UDP-N-acetylglucosamine 1-carboxyvinyltransferase: murA (NMO_0005).
UDP-N-acetyl-3-(1-carboxyvinyl)-D-glucosamine => UDP-N-acetylmuramate. UDP-N-acetylmuramate + NAD+ <=> UDP-N-acetyl-3-(1-carboxyvinyl)-D-glucosamine + NADH + H+ (R03191, EC 1.3.1.98). Catalysed by UDP-N-acetylmuramate dehydrogenase: murB (NMO_0700).
UDP-N-acetylmuramate => UDP-N-acetylmuramoyl-L-alanine. ATP + UDP-N-acetylmuramate + L-Alanine <=> ADP + Orthophosphate + UDP-N-acetylmuramoyl-L-alanine (R03193, EC 6.3.2.8). Catalysed by UDP-N-acetylmuramate--alanine ligase: murC (NMO_1617).
UDP-N-acetylmuramoyl-L-alanine => UDP-N-acetylmuramoyl-L-alanyl-D-glutamate. ATP + UDP-N-acetylmuramoyl-L-alanine + D-Glutamate <=> ADP + Orthophosphate + UDP-N-acetylmuramoyl-L-alanyl-D-glutamate (R02783, EC 6.3.2.9). Catalysed by UDP-N-acetylmuramoylalanine--D-glutamate ligase: murD (NMO_1620).
UDP-N-acetylmuramoyl-L-alanyl-gamma-D-glutamyl-L-lysine + D-Alanyl-D-alanine => UDPMurNAc(oyl-L-Ala-D-gamma-Glu-L-Lys-D-Ala-D-Ala). ATP + UDP-N-acetylmuramoyl-L-alanyl-gamma-D-glutamyl-L-lysine + D-Alanyl-D-alanine <=> ADP + Orthophosphate + UDPMurNAc(oyl-L-Ala-D-gamma-Glu-L-Lys-D-Ala-D-Ala) (R04573, EC 6.3.2.10). Catalysed by UDP-N-acetylmuramoyl-tripeptide--D-alanyl-D-alanine ligase: murF (NMO_1624).
UDPMurNAc(oyl-L-Ala-D-gamma-Glu-L-Lys-D-Ala-D-Ala) + di-trans,poly-cis-Undecaprenyl phosphate => MurAc(oyl-L-Ala-D-gamma-Glu-L-Lys-D-Ala-D-Ala)-diphospho-undecaprenol. UDPMurNAc(oyl-L-Ala-D-gamma-Glu-L-Lys-D-Ala-D-Ala) + di-trans,poly-cis-Undecaprenyl phosphate <=> UMP + MurAc(oyl-L-Ala-D-gamma-Glu-L-Lys-D-Ala-D-Ala)-diphospho-undecaprenol (R05629, EC 2.7.8.13). Catalysed by phospho-N-acetylmuramoyl-pentapeptide-transferase: mraY (NMO_1622).
MurAc(oyl-L-Ala-D-gamma-Glu-L-Lys-D-Ala-D-Ala)-diphospho-undecaprenol => Undecaprenyl-diphospho-N-acetylmuramoyl-(N-acetylglucosamine)-L-alanyl-gamma-D-glutamyl-L-lysyl-D-alanyl-D-alanine. MurAc(oyl-L-Ala-D-gamma-Glu-L-Lys-D-Ala-D-Ala)-diphospho-undecaprenol + UDP-N-acetyl-alpha-D-glucosamine <=> Undecaprenyl-diphospho-N-acetylmuramoyl-(N-acetylglucosamine)-L-alanyl-gamma-D-glutamyl-L-lysyl-D-alanyl-D-alanine + UDP (R05662, EC 2.4.1.227). Catalysed by UDP-N-acetylglucosamine--N-acetylmuramyl-(pentapeptide) pyrophosphoryl-undecaprenol N-acetylglucosamine transferase: murG (NMO_1618).
UDP-N-acetylmuramoyl-L-alanyl-D-glutamate => UDP-N-acetylmuramoyl-L-alanyl-gamma-D-glutamyl-meso-2,6-diaminopimelate. ATP + UDP-N-acetylmuramoyl-L-alanyl-D-glutamate + meso-2,6-Diaminoheptanedioate <=> ADP + Orthophosphate + UDP-N-acetylmuramoyl-L-alanyl-gamma-D-glutamyl-meso-2,6-diaminopimelate (R02788, EC 6.3.2.13). Catalysed by UDP-N-acetylmuramoyl-L-alanyl-D-glutamate--2,6-diaminopimelate ligase: murE (NMO_1626).
UDP-N-acetylmuramoyl-L-alanyl-gamma-D-glutamyl-meso-2,6-diaminopimelate + D-Alanyl-D-alanine => UDP-N-acetylmuramoyl-L-alanyl-D-glutamyl-6-carboxy-L-lysyl-D-alanyl-D-alanine. ATP + UDP-N-acetylmuramoyl-L-alanyl-gamma-D-glutamyl-meso-2,6-diaminopimelate + D-Alanyl-D-alanine <=> ADP + Orthophosphate + UDP-N-acetylmuramoyl-L-alanyl-D-glutamyl-6-carboxy-L-lysyl-D-alanyl-D-alanine (R04617, EC 6.3.2.10). Catalysed by UDP-N-acetylmuramoyl-tripeptide--D-alanyl-D-alanine ligase: murF.
UDP-N-acetylmuramoyl-L-alanyl-D-glutamyl-6-carboxy-L-lysyl-D-alanyl-D-alanine + di-trans,poly-cis-Undecaprenyl phosphate => Undecaprenyl-diphospho-N-acetylmuramoyl-L-alanyl-D-glutamyl-meso-2,6-diaminopimeloyl-D-alanyl-D-alanine. UDP-N-acetylmuramoyl-L-alanyl-D-glutamyl-6-carboxy-L-lysyl-D-alanyl-D-alanine + di-trans,poly-cis-Undecaprenyl phosphate <=> UMP + Undecaprenyl-diphospho-N-acetylmuramoyl-L-alanyl-D-glutamyl-meso-2,6-diaminopimeloyl-D-alanyl-D-alanine (R05630, EC 2.7.8.13). Catalysed by phospho-N-acetylmuramoyl-pentapeptide-transferase: mraY.
Undecaprenyl-diphospho-N-acetylmuramoyl-L-alanyl-D-glutamyl-meso-2,6-diaminopimeloyl-D-alanyl-D-alanine => Undecaprenyl-diphospho-N-acetylmuramoyl-(N-acetylglucosamine)-L-alanyl-D-glutamyl-meso-2,6-diaminopimeloyl-D-alanyl-D-alanine. Undecaprenyl-diphospho-N-acetylmuramoyl-L-alanyl-D-glutamyl-meso-2,6-diaminopimeloyl-D-alanyl-D-alanine + UDP-N-acetyl-alpha-D-glucosamine <=> Undecaprenyl-diphospho-N-acetylmuramoyl-(N-acetylglucosamine)-L-alanyl-D-glutamyl-meso-2,6-diaminopimeloyl-D-alanyl-D-alanine + UDP (R05032, EC 2.4.1.227). Catalysed by UDP-N-acetylglucosamine--N-acetylmuramyl-(pentapeptide) pyrophosphoryl-undecaprenol N-acetylglucosamine transferase: murG.
UDP-N-acetyl-3-(1-carboxyvinyl)-D-glucosamine => UDP-N-acetylmuramate. UDP-N-acetylmuramate + NADP+ <=> UDP-N-acetyl-3-(1-carboxyvinyl)-D-glucosamine + NADPH + H+ (R03192, EC 1.3.1.98). Catalysed by UDP-N-acetylmuramate dehydrogenase: murB.
D-Alanine <=> D-Alanyl-D-alanine. ATP + 2 D-Alanine <=> ADP + Orthophosphate + D-Alanyl-D-alanine (R01150, EC 6.3.2.4). Catalysed by D-alanine-D-alanine ligase: ddlB (NMO_1616).
trans,trans-Farnesyl diphosphate => di-trans,poly-cis-Undecaprenyl diphosphate. trans,trans-Farnesyl diphosphate + 8 Isopentenyl diphosphate <=> di-trans,poly-cis-Undecaprenyl diphosphate + 8 Diphosphate (R06447, EC 2.5.1.31). Catalysed by undecaprenyl diphosphate synthase: uppS (NMO_1852).
di-trans,poly-cis-Undecaprenyl diphosphate => di-trans,poly-cis-Undecaprenyl phosphate. di-trans,poly-cis-Undecaprenyl diphosphate + H2O <=> di-trans,poly-cis-Undecaprenyl phosphate + Orthophosphate (R05627, EC 3.6.1.27). Catalysed by undecaprenyl-diphosphatase: bacA (NMO_1632).

[Other genes on the map]
mtgA (NMO_1683): monofunctional biosynthetic peptidoglycan transglycosylase [K03814; EC 2.4.99.28]
ponA (NMO_0371): penicillin-binding protein 1A [K05366; EC 2.4.99.28, 3.4.16.4]
ftsW (NMO_1619): cell division protein FtsW [K03588; EC 2.4.99.28]
penA (NMO_1627): Penicillin-binding protein 2 [K03587; EC 3.4.16.4]
dacC (NMO_0754): putative D-alanyl-D-alanine carboxypeptidase [K07258; EC 3.4.16.4]
dacB (NMO_0380): probable D-alanyl-D-alanine carboxypeptidase [K07259; EC 3.4.16.4, 3.4.21.-]
